Fatty acid biosynthesis in Chlamydia trachomatis L1/440/LN
Subsystem of Path2Models BMID000000142714, a genome-scale metabolic model of Chlamydia trachomatis L1/440/LN. It holds 43 reactions and 11 genes.
The model assigns no subsystems; reactions are grouped by the KEGG pathway of their KEGG reaction, so a group may be only a fragment of its pathway. Arrows are two-way because the pipeline did not curate directions.

1. R07765, EC 1.3.1.93
   H(+) + NADH(2-) + (2E)-Octadecenoyl-[acp] ⇌ Octadecanoyl-[acyl-carrier protein] + NAD(+)  (intracellular)
   Genes: L1440_00105

2. Hexadecanoyl-[acyl-carrier protein]:malonyl-CoA C-acyltransferase(decarboxylating, oxoacyl- and enoyl-reducing), EC 1.3.1.9, 2.3.1.86
   H(+) + NADH(2-) + trans-Hexadec-2-enoyl-[acp] ⇌ NAD(+) + palmitoyl-[acyl-carrier protein]  (intracellular)
   Genes: L1440_00105

3. R07762, EC 2.3.1.179, 2.3.1.199, 2.3.1.41
   CO(2) + 3-Oxostearoyl-[acp] + holo-[acyl-carrier protein] ⇌ carboxyacetyl-[acyl-carrier protein] + palmitoyl-[acyl-carrier protein]  (intracellular)
   Genes: L1440_00822

4. Hexadecanoyl-[acyl-carrier protein:malonyl-CoA C-acyltransferase(decarboxylating, oxoacyl- and enoyl-reducing and thioester-hydrolysing), EC 1.3.1.10, 2.3.1.85
   H(+) + trans-Hexadec-2-enoyl-[acp] + NADPH ⇌ NADP(+) + palmitoyl-[acyl-carrier protein]  (intracellular)
   Genes: L1440_00105

5. R07763, EC 1.1.1.100
   H(+) + 3-Oxostearoyl-[acp] + NADPH ⇌ 3-Hydroxyoctadecanoyl-[acp] + NADP(+)  (intracellular)
   Genes: L1440_00244

6. R07764, EC 4.2.1.134
   H2O + (2E)-Octadecenoyl-[acp] ⇌ 3-Hydroxyoctadecanoyl-[acp]  (intracellular)
   Genes: L1440_00562

7. (3R)-3-Hydroxypalmitoyl-[acyl-carrier-protein]:NADP+ oxidoreductase, EC 1.1.1.100, 2.3.1.85, 2.3.1.86
   H(+) + 3-oxopalmitoyl-[acyl-carrier protein] + NADPH ⇌ (3R)-3-Hydroxypalmitoyl-[acyl-carrier protein] + NADP(+)  (intracellular)
   Genes: L1440_00244

8. (3R)-3-Hydroxypalmitoyl-[acyl-carrier-protein] hydro-lyase, EC 2.3.1.85, 2.3.1.86, 4.2.1.59, 4.2.1.61
   H2O + trans-Hexadec-2-enoyl-[acp] ⇌ (3R)-3-Hydroxypalmitoyl-[acyl-carrier protein]  (intracellular)
   Genes: L1440_00562

9. (3R)-3-Hydroxytetradecanoyl-[acyl-carrier-protein]:NADP+ oxidoreductase, EC 1.1.1.100, 2.3.1.85, 2.3.1.86
   H(+) + 3-Oxotetradecanoyl-[acp] + NADPH ⇌ (3R)-3-Hydroxytetradecanoyl-[acyl-carrier protein] + NADP(+)  (intracellular)
   Genes: L1440_00244

10. (3R)-3-Hydroxypalmitoyl-[acyl-carrier-protein] hydro-lyase, EC 2.3.1.85, 2.3.1.86, 4.2.1.59, 4.2.1.61
   H2O + trans-Tetradec-2-enoyl-[acp] ⇌ (3R)-3-Hydroxytetradecanoyl-[acyl-carrier protein]  (intracellular)
   Genes: L1440_00562

11. (3R)-3-Hydroxydodecanoyl-[acyl-carrier-protein]:NADP+ oxidoreductase, EC 1.1.1.100, 2.3.1.85, 2.3.1.86
   H(+) + 3-Oxododecanoyl-[acp] + NADPH ⇌ (R)-3-Hydroxydodecanoyl-[acp] + NADP(+)  (intracellular)
   Genes: L1440_00244

12. (3R)-3-Hydroxybutanoyl-[acyl-carrier-protein] hydro-lyase, EC 2.3.1.85, 2.3.1.86, 4.2.1.58, 4.2.1.59, 4.2.1.60, 4.2.1.61
   H2O + trans-Dodec-2-enoyl-[acp] ⇌ (R)-3-Hydroxydodecanoyl-[acp]  (intracellular)
   Genes: L1440_00562

13. (3R)-3-Hydroxydecanoyl-[acyl-carrier-protein]:NADP+ oxidoreductase, EC 1.1.1.100, 2.3.1.85, 2.3.1.86
   H(+) + 3-Oxodecanoyl-[acp] + NADPH ⇌ (3R)-3-Hydroxydecanoyl-[acyl-carrier protein] + NADP(+)  (intracellular)
   Genes: L1440_00244

14. (3R)-3-Hydroxybutanoyl-[acyl-carrier-protein] hydro-lyase, EC 2.3.1.85, 2.3.1.86, 4.2.1.58, 4.2.1.59, 4.2.1.60, 4.2.1.61
   H2O + trans-Dec-2-enoyl-[acp] ⇌ (3R)-3-Hydroxydecanoyl-[acyl-carrier protein]  (intracellular)
   Genes: L1440_00562

15. (3R)-3-Hydroxyoctanoyl-[acyl-carrier-protein]:NADP+ oxidoreductase, EC 1.1.1.100, 2.3.1.85, 2.3.1.86
   H(+) + 3-Oxooctanoyl-[acp] + NADPH ⇌ (3R)-3-Hydroxyoctanoyl-[acyl-carrier protein] + NADP(+)  (intracellular)
   Genes: L1440_00244

16. (3R)-3-Hydroxybutanoyl-[acyl-carrier-protein] hydro-lyase, EC 2.3.1.85, 2.3.1.86, 4.2.1.58, 4.2.1.59, 4.2.1.61
   H2O + trans-Oct-2-enoyl-[acp] ⇌ (3R)-3-Hydroxyoctanoyl-[acyl-carrier protein]  (intracellular)
   Genes: L1440_00562

17. (3R)-3-Hydroxyhexanoyl-[acyl-carrier-protein]:NADP+ oxidoreductase, EC 1.1.1.100, 2.3.1.85, 2.3.1.86
   H(+) + 3-Oxohexanoyl-[acp] + NADPH ⇌ (R)-3-Hydroxyhexanoyl-[acp] + NADP(+)  (intracellular)
   Genes: L1440_00244

18. (3R)-3-Hydroxybutanoyl-[acyl-carrier-protein] hydro-lyase, EC 2.3.1.85, 2.3.1.86, 4.2.1.58, 4.2.1.59
   H2O + trans-Hex-2-enoyl-[acp] ⇌ (R)-3-Hydroxyhexanoyl-[acp]  (intracellular)
   Genes: L1440_00562

19. (3R)-3-Hydroxybutanoyl-[acyl-carrier protein]:NADP+ oxidoreductase, EC 1.1.1.100, 2.3.1.85, 2.3.1.86
   H(+) + acetoacetyl-[acyl-carrier protein] + NADPH ⇌ NADP(+) + (3R)-3-Hydroxybutanoyl-[acyl-carrier protein]  (intracellular)
   Genes: L1440_00244

20. (3R)-3-Hydroxybutanoyl-[acyl-carrier-protein] hydro-lyase, EC 4.2.1.58, 4.2.1.59
   H2O + But-2-enoyl-[acyl-carrier protein] ⇌ (3R)-3-Hydroxybutanoyl-[acyl-carrier protein]  (intracellular)
   Genes: L1440_00562

21. Tetradecanoyl-[acyl-carrier protein]:malonyl-CoA C-acyltransferase(decarboxylating, oxoacyl- and enoyl-reducing and thioester-hydrolysing), EC 1.3.1.10, 2.3.1.85
   H(+) + trans-Tetradec-2-enoyl-[acp] + NADPH ⇌ NADP(+) + myristoyl-[acyl-carrier protein]  (intracellular)
   Genes: L1440_00105

22. Tetradecanoyl-[acyl-carrier protein]:malonyl-[acyl-carrier-protein] C-acyltransferase (decarboxylating), EC 2.3.1.179, 2.3.1.180, 2.3.1.41, 2.3.1.85, 2.3.1.86
   CO(2) + 3-oxopalmitoyl-[acyl-carrier protein] + holo-[acyl-carrier protein] ⇌ carboxyacetyl-[acyl-carrier protein] + myristoyl-[acyl-carrier protein]  (intracellular)
   Genes: L1440_00822

23. Acyl-[acyl-carrier-protein]:malonyl-[acyl-carrier-protein] C-acyltransferase (decarboxylating), EC 2.3.1.179, 2.3.1.180, 2.3.1.41, 2.3.1.85, 2.3.1.86
   acetyl-[acyl-carrier protein] + carboxyacetyl-[acyl-carrier protein] ⇌ acetoacetyl-[acyl-carrier protein] + CO(2) + holo-[acyl-carrier protein]  (intracellular)
   Genes: L1440_00246 or L1440_00822

24. acetyl-CoA:[acyl-carrier-protein] S-acetyltransferase, EC 2.3.1.179, 2.3.1.180, 2.3.1.38, 2.3.1.41, 2.3.1.85, 2.3.1.86
   CoA + acetyl-[acyl-carrier protein] ⇌ acetyl-CoA(4-) + holo-[acyl-carrier protein]  (intracellular)
   Genes: L1440_00246 or MetaCyc_GJU4_863_MONOMER

25. dodecanoyl-[acyl-carrier-protein]:malonyl-[acyl-carrier-protein] C-acyltransferase (decarboxylating), EC 2.3.1.179, 2.3.1.180, 2.3.1.41, 2.3.1.85, 2.3.1.86
   CO(2) + 3-Oxotetradecanoyl-[acp] + holo-[acyl-carrier protein] ⇌ carboxyacetyl-[acyl-carrier protein] + a dodecanoyl-[acp]  (intracellular)
   Genes: L1440_00822

26. Dodecanoyl-[acyl-carrier protein]:malonyl-CoA C-acyltransferase(decarboxylating, oxoacyl- and enoyl-reducing), EC 1.3.1.9, 2.3.1.86
   H(+) + NADH(2-) + trans-Dodec-2-enoyl-[acp] ⇌ a dodecanoyl-[acp] + NAD(+)  (intracellular)
   Genes: L1440_00105

27. Dodecanoyl-[acyl-carrier protein]: malonyl-CoA C-acyltransferase(decarboxylating, oxoacyl- and enoyl-reducing and thioester-hydrolysing), EC 1.3.1.10, 2.3.1.85
   H(+) + trans-Dodec-2-enoyl-[acp] + NADPH ⇌ NADP(+) + a dodecanoyl-[acp]  (intracellular)
   Genes: L1440_00105

28. Dodecanoyl-[acyl-carrier-protein] hydrolase, EC 3.1.2.14, 3.1.2.21
   H2O + a dodecanoyl-[acp] ⇌ H(+) + laurate + holo-[acyl-carrier protein]  (intracellular)

29. Decanoyl-[acyl-carrier protein]:malonyl-[acyl-carrier-protein] C-acyltransferase (decarboxylating), EC 2.3.1.179, 2.3.1.180, 2.3.1.41, 2.3.1.85, 2.3.1.86
   CO(2) + 3-Oxododecanoyl-[acp] + holo-[acyl-carrier protein] ⇌ decanoyl-[acyl-carrier protein] + carboxyacetyl-[acyl-carrier protein]  (intracellular)
   Genes: L1440_00822

30. Decanoyl-[acyl-carrier protein]:malonyl-CoA C-acyltransferase(decarboxylating, oxoacyl- and enoyl-reducing), EC 1.3.1.9, 2.3.1.86
   H(+) + NADH(2-) + trans-Dec-2-enoyl-[acp] ⇌ decanoyl-[acyl-carrier protein] + NAD(+)  (intracellular)
   Genes: L1440_00105

31. Decanoyl-[acyl-carrier protein]:malonyl-CoA C-acyltransferase(decarboxylating, oxoacyl- and enoyl-reducing and thioester-hydrolysing), EC 1.3.1.10, 2.3.1.85
   H(+) + trans-Dec-2-enoyl-[acp] + NADPH ⇌ decanoyl-[acyl-carrier protein] + NADP(+)  (intracellular)
   Genes: L1440_00105

32. Octanoyl-[acyl-carrier protein]:malonyl-CoA C-acyltransferase(decarboxylating, oxoacyl- and enoyl-reducing and thioester-hydrolysing), EC 1.3.1.10, 2.3.1.85
   H(+) + trans-Oct-2-enoyl-[acp] + NADPH ⇌ NADP(+) + octanoyl-[acyl-carrier protein]  (intracellular)
   Genes: L1440_00105

33. Hexanoyl-[acyl-carrier protein]:oxoacyl- and enoyl-reducing and thioester-hydrolysing), EC 1.3.1.10, 2.3.1.85
   H(+) + trans-Hex-2-enoyl-[acp] + NADPH ⇌ Hexanoyl-[acp] + NADP(+)  (intracellular)
   Genes: L1440_00105

34. hexanoyl-[acyl-carrier protein]:malonyl-[acyl-carrier-protein] C-acyltransferase (decarboxylating), EC 2.3.1.179, 2.3.1.180, 2.3.1.41, 2.3.1.85, 2.3.1.86
   CO(2) + 3-Oxooctanoyl-[acp] + holo-[acyl-carrier protein] ⇌ carboxyacetyl-[acyl-carrier protein] + Hexanoyl-[acp]  (intracellular)
   Genes: L1440_00822

35. Hexanoyl-[acyl-carrier protein]:malonyl-CoA C-acyltransferase(decarboxylating, oxoacyl- and enoyl-reducing), EC 1.3.1.9, 2.3.1.86
   H(+) + NADH(2-) + trans-Hex-2-enoyl-[acp] ⇌ Hexanoyl-[acp] + NAD(+)  (intracellular)
   Genes: L1440_00105

36. Tetradecanoyl-[acyl-carrier protein]:malonyl-CoA C-acyltransferase(decarboxylating, oxoacyl- and enoyl-reducing), EC 1.3.1.9, 2.3.1.86
   H(+) + NADH(2-) + trans-Tetradec-2-enoyl-[acp] ⇌ myristoyl-[acyl-carrier protein] + NAD(+)  (intracellular)
   Genes: L1440_00105

37. Octanoyl-[acyl-carrier protein]:malonyl-CoA C-acyltransferase(decarboxylating, oxoacyl- and enoyl-reducing), EC 1.3.1.9, 2.3.1.86
   H(+) + NADH(2-) + trans-Oct-2-enoyl-[acp] ⇌ NAD(+) + octanoyl-[acyl-carrier protein]  (intracellular)
   Genes: L1440_00105

38. Butyryl-[acyl-carrier protein]:malonyl-CoA C-acyltransferase(decarboxylating, oxoacyl- and enoyl-reducing), EC 1.3.1.9, 2.3.1.86
   H(+) + NADH(2-) + But-2-enoyl-[acyl-carrier protein] ⇌ Butyryl-[acp] + NAD(+)  (intracellular)
   Genes: L1440_00105

39. butyryl-[acyl-carrier protein]:malonyl-[acyl-carrier-protein] C-acyltransferase (decarboxylating), EC 2.3.1.179, 2.3.1.180, 2.3.1.41, 2.3.1.85, 2.3.1.86
   CO(2) + 3-Oxohexanoyl-[acp] + holo-[acyl-carrier protein] ⇌ carboxyacetyl-[acyl-carrier protein] + Butyryl-[acp]  (intracellular)
   Genes: L1440_00822

40. Butyryl-[acyl-carrier protein]:malonyl-CoA C-acyltransferase(decarboxylating, oxoacyl- and enoyl-reducing and thioester-hydrolysing), EC 1.3.1.10
   H(+) + But-2-enoyl-[acyl-carrier protein] + NADPH ⇌ Butyryl-[acp] + NADP(+)  (intracellular)
   Genes: L1440_00105

41. Octanoyl-[acyl-carrier protein]:malonyl-[acyl-carrier-protein] C-acyltransferase (decarboxylating), EC 2.3.1.179, 2.3.1.180, 2.3.1.41, 2.3.1.85, 2.3.1.86
   CO(2) + 3-Oxodecanoyl-[acp] + holo-[acyl-carrier protein] ⇌ carboxyacetyl-[acyl-carrier protein] + octanoyl-[acyl-carrier protein]  (intracellular)
   Genes: L1440_00822

42. Malonyl-CoA:[acyl-carrier-protein] S-malonyltransferase, EC 2.3.1.0, 2.3.1.39, 2.3.1.85, 2.3.1.86
   CoA + carboxyacetyl-[acyl-carrier protein] ⇌ malonyl-CoA(5-) + holo-[acyl-carrier protein]  (intracellular)
   Genes: L1440_00245

43. Acetyl-CoA:carbon-dioxide ligase (ADP-forming), EC 6.4.1.2
   H(+) + malonyl-CoA(5-) + ADP + phosphate ⇌ acetyl-CoA(4-) + ATP + bicarbonate  (intracellular)
   Genes: L1440_00125 or L1440_00126 or L1440_00272 or L1440_00300

Genes: L1440_00105, L1440_00562, L1440_00822, L1440_00244, L1440_00246, MetaCyc_GJU4_863_MONOMER, L1440_00245, L1440_00125, L1440_00126, L1440_00272, L1440_00300